One subsystem of Lactobacillus reuteri strain M27U15 (Tjmoutinho/Lactobacillus), a genome-scale metabolic model of Limosilactobacillus reuteri: 9 reactions and 15 genes.
The model file names no subsystems; reactions are grouped by the subsystem or pathway that their identifiers have in BiGG, VMH, KEGG or MetaCyc, so a group may be only a fragment of its pathway.

1. (S)-2-Methyl-3-oxopropanoyl-CoA:pyruvate carboxyltransferase, EC 2.1.3.1
   Pyruvate + D-methylmalonyl-CoA <-> Oxaloacetate + Propionyl-CoA  (cytosol)
   Genes: 1598_._308_._peg_._352

2. Malonyl-CoA:pyruvate carboxytransferase, EC 2.1.3.1
   Pyruvate + Malonyl-CoA <-> Acetyl-CoA + Oxaloacetate  (cytosol)
   Genes: 1598_._308_._peg_._352

3. propanoyl-CoA:phosphate propanoyltransferase, EC 2.3.1.-, 2.3.1.222, 2.3.1.8
   Phosphate + Propionyl-CoA <-> CoA + Propionyl phosphate  (cytosol)
   Genes: 1598_._308_._peg_._1150

4. ATP:propanoate phosphotransferase, EC 2.7.2.1, 2.7.2.15
   ATP + Propionate <-> ADP + Propionyl phosphate  (cytosol)
   Genes: 1598_._308_._peg_._1841 or 1598_._308_._peg_._38

5. Propane-1,2-diol hydro-lyase, EC 4.2.1.28
   1,2-Propanediol -> H2O + Propanal  (cytosol)
   Genes: 1598_._308_._peg_._52 or 1598_._308_._peg_._50 or 1598_._308_._peg_._51

6. Propane-1,3-diol:NAD+ 1-oxidoreductase, EC 1.1.1.1, 1.1.1.202
   NADH + H+ + Propanal <-> NAD + Optal  (cytosol)
   Genes: 1598_._308_._peg_._1873

7. 3-oxopropanoate:NADP+ oxidoreductase (CoA-malonylating), EC 1.2.1.-, 1.2.1.18, 1.2.1.75
   NADP + CoA + 3-Oxopropanoate <-> NADPH + H+ + Malonyl-CoA  (cytosol)
   Genes: 1598_._308_._peg_._147

8. 2-Hydroxybutyrate:NAD+ oxidoreductase, EC 1.1.1.27
   NAD + 2-Hydroxybutyrate <-> NADH + H+ + 2-Oxobutyrate  (cytosol)
   Genes: 1598_._308_._peg_._1157 or 1598_._308_._peg_._1450 or 1598_._308_._peg_._1563 or 1598_._308_._peg_._1653 or 1598_._308_._peg_._1888 or 1598_._308_._peg_._428

9. propanoyl-CoA:formate C-propanoyltransferase, EC 2.3.1.-, 2.3.1.54
   CoA + 2-Oxobutyrate -> Formate + Propionyl-CoA  (cytosol)

Subsystem: Propanoate metabolism